AGORA2 Escherichia coli TW10119: Glycine, serine, alanine, and threonine metabolism
Organism: Escherichia coli TW10119
20 reactions and 23 genes.

1. aspartate kinase, irreversible (ASPKi)
   L-aspartate + ATP -> 4-Phospho-L-aspartate + ADP  (cytosol)
   Genes: 1005522.3.371.peg or 1005522.3.5564.peg or 1005522.3.5647.peg

2. aspartate-semialdehyde dehydrogenase (ASAD), EC 1.2.1.11
   L-Aspartate 4-semialdehyde + NADP+ + phosphate <-> 4-Phospho-L-aspartate + H+ + NADPH  (cytosol)
   Genes: 1005522.3.4903_2.peg

3. choline dehydrogenase (CHOLD), EC 1.1.1.-, 1.1.1.1
   Choline + NAD+ -> betaine aldehyde + H+ + NADH  (cytosol)
   Genes: ECTW10119_RS22205

4. betaine-aldehyde dehydrogenase (BETALDHx), EC 1.2.1.8
   betaine aldehyde + H2O + NAD+ -> glycine betaine + 2 H+ + NADH  (cytosol)
   Genes: ECTW10119_RS22200

5. betaine-aldehyde dehydrogenase (BETALDHy), EC 1.2.1.8
   betaine aldehyde + H2O + NADP+ -> glycine betaine + 2 H+ + NADPH  (cytosol)
   Genes: ECTW10119_RS22200

6. homoserine dehydrogenase (NADH) (HSDx), EC 1.1.1.3
   L-homoserine + NAD+ <-> L-Aspartate 4-semialdehyde + H+ + NADH  (cytosol)
   Genes: 1005522.3.371_1.peg or 1005522.3.5564_1.peg

7. homoserine dehydrogenase (NADPH) (HSDy), EC 1.1.1.3
   L-homoserine + NADP+ <-> L-Aspartate 4-semialdehyde + H+ + NADPH  (cytosol)
   Genes: 1005522.3.371.peg or 1005522.3.5564.peg

8. homoserine kinase (HSK), EC 2.7.1.39
   ATP + L-homoserine -> ADP + H+ + O-phosphonato-L-homoserine(2-)  (cytosol)
   Genes: 1005522.3.372_6.peg

9. Threonine Synthase (THRS), EC 4.2.3.1
   H2O + O-phosphonato-L-homoserine(2-) -> phosphate + L-threonine  (cytosol)
   Genes: 1005522.3.373.peg

10. Threonine aldolase (THRAi)
   L-threonine -> Acetaldehyde + Glycine  (cytosol)
   Genes: 1005522.3.1468.peg

11. glycine-cleavage complex (GCCa), EC 1.4.4.2
   Glycine + H+ + Lipoylprotein -> S-Aminomethyldihydrolipoylprotein + CO2  (cytosol)
   Genes: ECTW10119_RS06085

12. glycine cleavage complex (GCCb), EC 2.1.2.10
   S-Aminomethyldihydrolipoylprotein + 5,6,7,8-Tetrahydrofolate -> Dihydrolipolprotein + 5,10-Methylenetetrahydrofolate + Ammonium  (cytosol)
   Genes: ECTW10119_RS06075 and ECTW10119_RS06080

13. glycine-cleavage complex (GCCc), EC 1.8.1.4
   Dihydrolipolprotein + NAD+ -> H+ + Lipoylprotein + NADH  (cytosol)
   Genes: ECTW10119_RS23300 or (ECTW10119_RS06080 and ECTW10119_RS06085) or unknown genes and ECTW10119_RS06080)

14. Glycine Hydroxymethyltransferase, Reversible (GHMT2r), EC 2.1.2.1
   L-serine + 5,6,7,8-Tetrahydrofolate <-> Glycine + H2O + 5,10-Methylenetetrahydrofolate  (cytosol)
   Genes: 1005522.3.3926.peg

15. glycine C-acetyltransferase (GLYAT), EC 2.3.1.29
   Acetyl-CoA + Glycine <-> L-2-amino-3-oxobutanoic acid + CoA  (cytosol)
   Genes: 1005522.3.5142_4.peg

16. L-threonine dehydrogenase (THRD), EC 1.1.1.103
   NAD+ + L-threonine -> L-2-amino-3-oxobutanoic acid + H+ + NADH  (cytosol)
   Genes: 1005522.3.5141.peg

17. L-Threonine Deaminase (THRD_L), EC 4.3.1.19
   L-threonine -> 2-Oxobutanoate + Ammonium  (cytosol)
   Genes: 1005522.3.4604_2.peg or 1005522.3.5381_3.peg

18. Phosphoserine Transaminase (PSERT), EC 2.6.1.52
   3-phosphonatooxypyruvate(3-) + L-glutamate -> 2-Oxoglutarate + O-Phospho-L-serine  (cytosol)
   Genes: 1005522.3.1505_2.peg

19. Phosphoserine Phosphatase (L-Serine) (PSP_L), EC 3.1.3.3
   H2O + O-Phospho-L-serine -> phosphate + L-serine  (cytosol)
   Genes: 1005522.3.355_4.peg

20. d_Serine deaminase (SERD_D), EC 4.3.1.18
   D-serine -> Ammonium + Pyruvate  (cytosol)
   Genes: ECTW10119_RS08925